# Novobiocin biosynthesis - Saccharolobus solfataricus SARC-C
KEGG pathway ssof00401
Organism: Saccharolobus solfataricus SARC-C (Prokaryotes > Archaea > Thermoproteota > Saccharolobus)
Projected from a reference pathway through KEGG orthologs, so not all of it need apply to this organism.
Class: Metabolism > Biosynthesis of other secondary metabolites

Reactions
  L-Tyrosine <=> 3-(4-Hydroxyphenyl)pyruvate. L-Tyrosine + 2-Oxoglutarate <=> 3-(4-Hydroxyphenyl)pyruvate + L-Glutamate (R00734, EC 2.6.1.1, 2.6.1.9). Catalysed by aspartate aminotransferase: SULC_1907; histidinol-phosphate aminotransferase: SULC_1470, hisC (SULC_1683).
  Prephenate => 3-(4-Hydroxyphenyl)pyruvate. Prephenate + NAD+ <=> 3-(4-Hydroxyphenyl)pyruvate + CO2 + NADH + H+ (R01728, EC 1.3.1.12). Catalysed by chorismate mutase / prephenate dehydrogenase: SULC_1320.
